One subsystem of Path2Models BMID000000140935, a genome-scale metabolic model of Oceanobacillus iheyensis (strain DSM 14371 / JCM 11309 / KCTC 3954 / HTE831): 30 reactions and 61 genes.
The model assigns no subsystems; reactions are grouped by the KEGG pathway of their KEGG reaction, so a group may be only a fragment of its pathway. Arrows are two-way because the pipeline did not curate directions.

reaction | equation | compartment | EC | gene rule | PMID
Succinate:CoA ligase (ADP-forming) | ADP + phosphate + succinyl-CoA(5-) <-> CoA + succinate(2-) + ATP | intracellular | 6.2.1.4, 6.2.1.5 | OB1543 or OB1544 | -
Succinate:(acceptor) oxidoreductase | H(+) + succinate(2-) + FAD <-> H(+) + FADH2 + fumarate(2-) | intracellular | 1.3.5.1, 1.3.99.1 | OB2112 or OB2113 or OB2114 | -
(S)-malate hydro-lyase (fumarate-forming) | H2O + fumarate(2-) <-> (S)-malate | intracellular | 4.2.1.2 | OB1132 or MetaCyc_GI2A_1208_MONOMER | -
(S)-malate:NAD+ oxidoreductase | H(+) + NADH(2-) + oxaloacetate <-> NAD(+) + (S)-malate | intracellular | 1.1.1.299, 1.1.1.37, 1.1.1.38 | OB2166 or MetaCyc_GI2A_2247_MONOMER or MetaCyc_GI2A_2936_MONOMER | -
succinyl-CoA:malate CoA-transferase | succinyl-CoA(5-) + (S)-malate <-> (S)-malyl-CoA + succinate(2-) | intracellular | 2.8.3.- | OB1543 or OB1544 | -
(3S)-3-carboxy-3-hydroxypropanoyl-CoA glyoxylate-lyase (acetyl-CoA-forming) | acetyl-CoA(4-) + glyoxylate <-> (S)-malyl-CoA | intracellular | 4.1.3.24 | - | -
(S)-3-Hydroxybutanoyl-CoA:NAD+ oxidoreductase | H(+) + NADH(2-) + acetoacetyl-CoA(4-) <-> (S)-3-hydroxybutanoyl-CoA(4-) + NAD(+) | intracellular | 1.1.1.157, 1.1.1.211, 1.1.1.35 | OB2395 or OB0997 or OB3012 | -
(S)-3-Hydroxybutanoyl-CoA hydro-lyase | H2O + crotonoyl-CoA(4-) <-> (S)-3-hydroxybutanoyl-CoA(4-) | intracellular | 4.2.1.-, 4.2.1.116, 4.2.1.17, 4.2.1.55 | OB2120 or MetaCyc_GI2A_747_MONOMER | -
5-methyltetrahydrofolate:NAD+ oxidoreductase | H(+) + NADH(2-) + (6R)-5,10-methylenetetrahydrofolate <-> 5-methyltetrahydrofolate(2-) + NAD(+) | intracellular | 1.5.1.20 | - | -
isocitrate hydro-lyase (cis-aconitate-forming) | H2O + cis-aconitate(3-) <-> isocitrate(3-) | intracellular | 4.2.1.3 | OB1681 | -
Isocitrate:NADP+ oxidoreductase (decarboxylating) | CO(2) + 2-oxoglutarate + NADPH <-> NADP(+) + isocitrate(3-) | intracellular | 1.1.1.42 | OB2167 | -
3-oxopropanoate:NADP+ oxidoreductase (CoA-malonylating) | H(+) + malonyl-CoA(5-) + NADPH <-> CoA + 3-oxopropanoate + NADP(+) | intracellular | 1.2.1.-, 1.2.1.18, 1.2.1.75 | OB0816 or OB2736 | -
5,10-methylenetetrahydrofolate:NADP+ oxidoreductase | (6R)-5,10-methylenetetrahydrofolate + NADP(+) <-> (6R)-5,10-methenyltetrahydrofolate + NADPH | intracellular | 1.5.1.5 | OB1880 or MetaCyc_GI2A_1956_MONOMER | -
5,10-Methenyltetrahydrofolate 5-hydrolase (decyclizing) | H2O + (6R)-5,10-methenyltetrahydrofolate <-> H(+) + 10-formyltetrahydrofolate(2-) | intracellular | 3.5.4.9, 6.3.4.3 | OB1880 or MetaCyc_GI2A_1956_MONOMER | -
Formate:tetrahydrofolate ligase (ADP-forming) | ATP + formate + (6S)-5,6,7,8-tetrahydrofolate <-> 10-formyltetrahydrofolate(2-) + ADP + phosphate | intracellular | 3.5.4.9, 6.3.4.3 | OB0748 or OB0749 or MetaCyc_GI2A_1956_MONOMER | -
citrate hydro-lyase (cis-aconitate-forming) | H2O + cis-aconitate(3-) <-> citrate | intracellular | 4.2.1.3, 4.2.1.4 | OB1681 or MetaCyc_GI2A_1760_MONOMER | -
acetyl-CoA:oxaloacetate C-acetyltransferase [(pro-S)-carboxymethyl-forming, ADP-phosphorylating] | CoA + citrate + ATP <-> acetyl-CoA(4-) + oxaloacetate + ADP + phosphate | intracellular | 2.3.3.8, 4.1.3.6 | OB2168 or OB2269 | -
Acetate:CoA ligase (AMP-forming) | diphosphate(3-) + AMP + acetyl-CoA(4-) <-> CoA + acetate + ATP | intracellular | 6.2.1.1 | OB0022 or OB2643 or MetaCyc_GI2A_23_MONOMER or MetaCyc_GI2A_550_MONOMER or MetaCyc_GI2A_2730_MONOMER | -
ATP:acetate phosphotransferase | acetyl phosphate(2-) + ADP <-> acetate + ATP | intracellular | 2.7.2.1, 2.7.2.15 | OB2191 or MetaCyc_GI2A_2272_MONOMER | -
Acetyl-CoA:acetyl-CoA C-acetyltransferase | CoA + acetoacetyl-CoA(4-) <-> 2 acetyl-CoA(4-) | intracellular | 2.3.1.16, 2.3.1.9 | OB0676 or OB0689 or OB2632 or OB3013 | -
acetyl-CoA:phosphate acetyltransferase | CoA + acetyl phosphate(2-) <-> acetyl-CoA(4-) + phosphate | intracellular | 2.3.1.8 | OB3022 or MetaCyc_GI2A_3111_MONOMER | -
Acetyl-CoA:carbon-dioxide ligase (ADP-forming) | H(+) + malonyl-CoA(5-) + ADP + phosphate <-> acetyl-CoA(4-) + ATP + bicarbonate | intracellular | 6.4.1.2 | OB1696 or OB1697 or OB1885 or OB1886 or OB2173 or OB2174 | -
Pyruvate:carbon-dioxide ligase (ADP-forming) | pyruvate + ATP + bicarbonate <-> H(+) + oxaloacetate + ADP + phosphate | intracellular | 6.4.1.1 | OB1430 or MetaCyc_GI2A_1511_MONOMER | -
phosphate:oxaloacetate carboxy-lyase (adding phosphate;phosphoenolpyruvate-forming) | H(+) + oxaloacetate + phosphate <-> CO(2) + H2O + phosphoenolpyruvate | intracellular | 4.1.1.31 | OB2315 | -
pyruvate:ferredoxin 2-oxidoreductase (CoA-acetylating) | H(+) + CO(2) + reduced ferredoxin + acetyl-CoA(4-) <-> CoA + oxidized ferredoxin + pyruvate | intracellular | 1.2.7.-, 1.2.7.1 | OB1412 or OB1413 or OB1414 or OB1415 or OB1867 or OB2875 or OB2876 or OB2877 | -
2-oxoglutarate:ferredoxin oxidoreductase (decarboxylating) | 2 H(+) + CO(2) + 2 reduced ferredoxin + succinyl-CoA(5-) <-> CoA + 2 oxidized ferredoxin + 2-oxoglutarate | intracellular | 1.2.7.3 | OB1089 or OB1090 or OB1415 or OB1867 | -
ATP:pyruvate,water phosphotransferase | H2O + pyruvate + ATP <-> 2 H(+) + AMP + phosphoenolpyruvate + phosphate | intracellular | 2.7.9.2 | OB2171 | -
Methylmalonyl-CoA epimerase | (R)-methylmalonyl-CoA(5-) <-> (S)-methylmalonyl-CoA(5-) | intracellular | 5.1.99.1 | OB1861 | -
Vinylacetyl-CoA delta3-delta2-isomerase | crotonoyl-CoA(4-) <-> vinylacetyl-CoA(4-) | intracellular | 5.3.3.3 | MetaCyc_GI2A_2962_MONOMER | -
4-hydroxybutanoyl-CoA hydro-lyase | H2O + vinylacetyl-CoA(4-) <-> 4-hydroxybutyryl-CoA(4-) | intracellular | 4.2.1.120 | MetaCyc_GI2A_2962_MONOMER | -

Genes: OB0022, OB2643, MetaCyc_GI2A_23_MONOMER, MetaCyc_GI2A_550_MONOMER, MetaCyc_GI2A_2730_MONOMER, OB1543, OB1544, OB1132, MetaCyc_GI2A_1208_MONOMER, OB1681, MetaCyc_GI2A_1760_MONOMER, OB2166, MetaCyc_GI2A_2247_MONOMER, MetaCyc_GI2A_2936_MONOMER, OB1430, MetaCyc_GI2A_1511_MONOMER, OB2395, OB0997, OB3012, OB2120, MetaCyc_GI2A_747_MONOMER, OB0676, OB0689, OB2632, OB3013, OB1861, OB3022, MetaCyc_GI2A_3111_MONOMER, OB2191, MetaCyc_GI2A_2272_MONOMER, OB2167, OB1696, OB1697, OB1885, OB1886, OB2173, OB2174, OB0816, OB2736, OB2112, OB2113, OB2114, OB1880, MetaCyc_GI2A_1956_MONOMER, OB0748, OB0749, OB1412, OB1413, OB1414, OB1415, OB1867, OB2875, OB2876, OB2877, OB2168, OB2269, OB2315, OB2171, OB1089, OB1090, MetaCyc_GI2A_2962_MONOMER

Subsystem: Carbon fixation pathways in prokaryotes